Fatty acid synthesis in Escherichia coli 10 0821
Subsystem of AGORA2 Escherichia coli 10 0821, a genome-scale metabolic model of Escherichia coli 10 0821, version 2.01. It holds 131 reactions and 13 genes.

reaction | equation | compartment | EC | gene rule | PMID
2-methylpropionyl-ACPmalonyl-[acyl-carrier-protein] C-acyltransferase (decarboxylating) | 2-methylpropionyl-ACP,isobutyryl-ACP + H+ + Malonyl-[acyl-carrier protein] → 4-methyl-3-oxo-pentanoyl-ACP + acyl carrier protein + CO2 | cytosol | 2.3.1.41 | BD73_RS16165 and (BD73_RS16940 or BD73_RS16145) | -
4-methyl-3-oxo-pentanoyl-ACPNADP+ oxidoreductase | 4-methyl-3-oxo-pentanoyl-ACP + H+ + NADPH ⇌ 4-methyl-3-hydroxy-pentanoyl-ACP + NADP+ | cytosol | 1.1.1.100 | BD73_RS16155 or BD73_RS16960 | -
3-methylbutanoyl-ACPmalonyl-[acyl-carrier-protein] C-acyltransferase (decarboxylating) | 3-methylbutanoyl-ACP,isovaleryl-ACP + H+ + Malonyl-[acyl-carrier protein] → 5-methyl-3-oxo-hexanoyl-ACP + acyl carrier protein + CO2 | cytosol | 2.3.1.41 | (BD73_RS16940 or BD73_RS16145) and BD73_RS16165 | -
5-methyl-3-oxo-hexanoyl-ACPNADP+ oxidoreductase | 5-methyl-3-oxo-hexanoyl-ACP + H+ + NADPH ⇌ 5-methyl-3-hydroxy-hexanoyl-ACP + NADP+ | cytosol | 1.1.1.100 | BD73_RS16155 or BD73_RS16960 | -
5-methyl-3-hydroxy-hexanoyl-ACP hydro-lyase | 5-methyl-3-hydroxy-hexanoyl-ACP → 5-methyl-trans-hex-2-enoyl-ACP + H2O | cytosol | 4.2.1.59 | - | -
5-methyl-trans-hex-2-enoyl-ACPNAD+ oxidoreductase (A-specific) | 5-methyl-trans-hex-2-enoyl-ACP + H+ + NADH → 5-methyl-hexanoyl-ACP + NAD+ | cytosol | 1.3.1.9 | BD73_RS14925 | -
5-methyl-hexanoyl-ACPmalonyl-[acyl-carrier-protein] C-acyltransferase (decarboxylating) | 5-methyl-hexanoyl-ACP + H+ + Malonyl-[acyl-carrier protein] → 7-methyl-3-oxo-octanoyl-ACP + acyl carrier protein + CO2 | cytosol | 2.3.1.41 | (BD73_RS16940 or BD73_RS16145) and BD73_RS16165 | -
7-methyl-3-oxo-octanoyl-ACPNADP+ oxidoreductase | 7-methyl-3-oxo-octanoyl-ACP + H+ + NADPH ⇌ 7-methyl-3-hydroxy-octanoyl-ACP + NADP+ | cytosol | 1.1.1.100 | BD73_RS16960 or BD73_RS16155 | -
7-methyl-3-hydroxy-octanoyl-ACP hydro-lyase | 7-methyl-3-hydroxy-octanoyl-ACP → 7-methyl-trans-oct-2-enoyl-ACP + H2O | cytosol | 4.2.1.59 | - | -
7-methyl-trans-oct-2-enoyl-ACPNAD+ oxidoreductase (A-specific) | 7-methyl-trans-oct-2-enoyl-ACP + H+ + NADH → 7-methyl-octanoyl-ACP + NAD+ | cytosol | 1.3.1.9 | BD73_RS14925 | -
7-methyl-octanoyl-ACPmalonyl-[acyl-carrier-protein] C-acyltransferase (decarboxylating) | 7-methyl-octanoyl-ACP + H+ + Malonyl-[acyl-carrier protein] → 9-methyl-3-oxo-decanoyl-ACP + acyl carrier protein + CO2 | cytosol | 2.3.1.41 | BD73_RS16165 and (BD73_RS16940 or BD73_RS16145) | -
9-methyl-3-oxo-decanoyl-ACPNADP+ oxidoreductase | 9-methyl-3-oxo-decanoyl-ACP + H+ + NADPH ⇌ 9-methyl-3-hydroxy-decanoyl-ACP + NADP+ | cytosol | 1.1.1.100 | BD73_RS16960 or BD73_RS16155 | -
9-methyl-3-hydroxy-decanoyl-ACP hydro-lyase | 9-methyl-3-hydroxy-decanoyl-ACP → 9-methyl-trans-dec-2-enoyl-ACP + H2O | cytosol | 4.2.1.59 | - | -
9-methyl-trans-dec-2-enoyl-ACPNAD+ oxidoreductase (A-specific) | 9-methyl-trans-dec-2-enoyl-ACP + H+ + NADH → 9-methyl-decanoyl-ACP + NAD+ | cytosol | 1.3.1.9 | BD73_RS14925 | -
9-methyl-decanoyl-ACPmalonyl-[acyl-carrier-protein] C-acyltransferase (decarboxylating) | 9-methyl-decanoyl-ACP + H+ + Malonyl-[acyl-carrier protein] → 11-methyl-3-oxo-dodecanoyl-ACP + acyl carrier protein + CO2 | cytosol | 2.3.1.41 | (BD73_RS16940 or BD73_RS16145) and BD73_RS16165 | -
11-methyl-3-oxo-dodecanoyl-ACPNADP+ oxidoreductase | 11-methyl-3-oxo-dodecanoyl-ACP + H+ + NADPH ⇌ 11-methyl-3-hydroxy-dodecanoyl-ACP + NADP+ | cytosol | 1.1.1.100 | BD73_RS16155 or BD73_RS16960 | -
11-methyl-3-hydroxy-dodecanoyl-ACP hydro-lyase | 11-methyl-3-hydroxy-dodecanoyl-ACP → 11-methyl-trans-dodec-2-enoyl-ACP + H2O | cytosol | 4.2.1.59 | - | -
11-methyl-trans-dodec-2-enoyl-ACPNAD+ oxidoreductase (A-specific) | 11-methyl-trans-dodec-2-enoyl-ACP + H+ + NADH → 11-methyl-dodecanoyl-ACP + NAD+ | cytosol | 1.3.1.9 | BD73_RS14925 | -
11-methyl-dodecanoyl-ACPmalonyl-[acyl-carrier-protein] C-acyltransferase (decarboxylating) | 11-methyl-dodecanoyl-ACP + H+ + Malonyl-[acyl-carrier protein] → 13-methyl-3-oxo-tetra-decanoyl-ACP + acyl carrier protein + CO2 | cytosol | 2.3.1.41 | BD73_RS16165 and (BD73_RS16145 or BD73_RS16940) | -
13-methyl-3-oxo-tetra-decanoyl-ACPNADP+ oxidoreductase | 13-methyl-3-oxo-tetra-decanoyl-ACP + H+ + NADPH ⇌ 13-methyl-3-hydroxy-tetra-decanoyl-ACP + NADP+ | cytosol | 1.1.1.100 | BD73_RS16155 or BD73_RS16960 | -
13-methyl-3-hydroxy-tetra-decanoyl-ACP hydro-lyase | 13-methyl-3-hydroxy-tetra-decanoyl-ACP → 13-methyl-trans-tetra-dec-2-enoyl-ACP + H2O | cytosol | 4.2.1.59 | - | -
13-methyl-trans-tetra-dec-2-enoyl-ACPNAD+ oxidoreductase (A-specific) | 13-methyl-trans-tetra-dec-2-enoyl-ACP + H+ + NADH → 13-methyl-tetra-decanoyl-ACP + NAD+ | cytosol | 1.3.1.9 | BD73_RS14925 | -
13-methyl-tetra-decanoyl-ACPmalonyl-[acyl-carrier-protein] C-acyltransferase (decarboxylating) | 13-methyl-tetra-decanoyl-ACP + H+ + Malonyl-[acyl-carrier protein] → 15-methyl-3-oxo-hexa-decanoyl-ACP + acyl carrier protein + CO2 | cytosol | 2.3.1.41 | BD73_RS16165 and (BD73_RS16940 or BD73_RS16145) | -
15-methyl-3-oxo-hexa-decanoyl-ACPNADP+ oxidoreductase | 15-methyl-3-oxo-hexa-decanoyl-ACP + H+ + NADPH ⇌ 15-methyl-3-hydroxy-hexa-decanoyl-ACP + NADP+ | cytosol | 1.1.1.100 | BD73_RS16960 or BD73_RS16155 | -
15-methyl-3-hydroxy-hexa-decanoyl-ACP hydro-lyase | 15-methyl-3-hydroxy-hexa-decanoyl-ACP → 15-methyl-trans-hexa-dec-2-enoyl-ACP + H2O | cytosol | 4.2.1.59 | - | -
15-methyl-trans-hexa-dec-2-enoyl-ACPNAD+ oxidoreductase (A-specific) | 15-methyl-trans-hexa-dec-2-enoyl-ACP + H+ + NADH → 15-methyl-hexa-decanoyl-ACP + NAD+ | cytosol | 1.3.1.9 | BD73_RS14925 | -
4-methyl-3-oxo-hexanoyl-ACPmalonyl-[acyl-carrier-protein] C-acyltransferase (decarboxylating) | 2-methylbutanoyl-ACP,2-methylbutyryl-ACP + H+ + Malonyl-[acyl-carrier protein] → 4-methyl-3-oxo-hexanoyl-ACP + acyl carrier protein + CO2 | cytosol | 2.3.1.41 | (BD73_RS16145 or BD73_RS16940) and BD73_RS16165 | -
4-methyl-3-oxo-hexanoyl-ACPNADP+ oxidoreductase | 4-methyl-3-oxo-hexanoyl-ACP + H+ + NADPH ⇌ 4-methyl-3-hydroxy-hexanoyl-ACP + NADP+ | cytosol | 1.1.1.100 | BD73_RS16155 or BD73_RS16960 | -
4-methyl-3-hydroxy-hexanoyl-ACP hydro-lyase | 4-methyl-3-hydroxy-hexanoyl-ACP → 4-methyl-trans-hex-2-enoyl-ACP + H2O | cytosol | 4.2.1.59 | - | -
4-methyl-trans-hex-2-enoyl-ACPNAD+ oxidoreductase (A-specific) | 4-methyl-trans-hex-2-enoyl-ACP + H+ + NADH → 4-methyl-hexanoyl-ACP + NAD+ | cytosol | 1.3.1.9 | BD73_RS14925 | -
4-methyl-hexanoyl-ACPmalonyl-[acyl-carrier-protein] C-acyltransferase (decarboxylating) | 4-methyl-hexanoyl-ACP + H+ + Malonyl-[acyl-carrier protein] → 6-methyl-3-oxo-octanoyl-ACP + acyl carrier protein + CO2 | cytosol | 2.3.1.41 | (BD73_RS16940 or BD73_RS16145) and BD73_RS16165 | -
6-methyl-3-oxo-octanoyl-ACPNADP+ oxidoreductase | 6-methyl-3-oxo-octanoyl-ACP + H+ + NADPH ⇌ 6-methyl-3-hydroxy-octanoyl-ACP + NADP+ | cytosol | 1.1.1.100 | BD73_RS16155 or BD73_RS16960 | -
6-methyl-3-hydroxy-octanoyl-ACP hydro-lyase | 6-methyl-3-hydroxy-octanoyl-ACP → 6-methyl-trans-oct-2-enoyl-ACP + H2O | cytosol | 4.2.1.59 | - | -
6-methyl-trans-oct-2-enoyl-ACPNAD+ oxidoreductase (A-specific) | 6-methyl-trans-oct-2-enoyl-ACP + H+ + NADH → 6-methyl-octanoyl-ACP + NAD+ | cytosol | 1.3.1.9 | BD73_RS14925 | -
6-methyl-octanoyl-ACPmalonyl-[acyl-carrier-protein] C-acyltransferase (decarboxylating) | 6-methyl-octanoyl-ACP + H+ + Malonyl-[acyl-carrier protein] → 8-methyl-3-oxo-decanoyl-ACP + acyl carrier protein + CO2 | cytosol | 2.3.1.41 | BD73_RS16165 and (BD73_RS16145 or BD73_RS16940) | -
8-methyl-3-oxo-decanoyl-ACPNADP+ oxidoreductase | 8-methyl-3-oxo-decanoyl-ACP + H+ + NADPH ⇌ 8-methyl-3-hydroxy-decanoyl-ACP + NADP+ | cytosol | 1.1.1.100 | BD73_RS16155 or BD73_RS16960 | -
8-methyl-3-hydroxy-decanoyl-ACP hydro-lyase | 8-methyl-3-hydroxy-decanoyl-ACP → 8-methyl-trans-dec-2-enoyl-ACP + H2O | cytosol | 4.2.1.59 | - | -
8-methyl-trans-dec-2-enoyl-ACPNAD+ oxidoreductase (A-specific) | 8-methyl-trans-dec-2-enoyl-ACP + H+ + NADH → 8-methyl-decanoyl-ACP + NAD+ | cytosol | 1.3.1.9 | BD73_RS14925 | -
8-methyl-decanoyl-ACPmalonyl-[acyl-carrier-protein] C-acyltransferase (decarboxylating) | 8-methyl-decanoyl-ACP + H+ + Malonyl-[acyl-carrier protein] → 10-methyl-3-oxo-dodecanoyl-ACP + acyl carrier protein + CO2 | cytosol | 2.3.1.41 | BD73_RS16165 and (BD73_RS16940 or BD73_RS16145) | -
10-methyl-3-oxo-dodecanoyl-ACPNADP+ oxidoreductase | 10-methyl-3-oxo-dodecanoyl-ACP + H+ + NADPH ⇌ 10-methyl-3-hydroxy-dodecanoyl-ACP + NADP+ | cytosol | 1.1.1.100 | BD73_RS16155 or BD73_RS16960 | -
10-methyl-3-hydroxy-dodecanoyl-ACP hydro-lyase | 10-methyl-3-hydroxy-dodecanoyl-ACP → 10-methyl-trans-dodec-2-enoyl-ACP + H2O | cytosol | 4.2.1.59 | - | -
10-methyl-trans-dodec-2-enoyl-ACPNAD+ oxidoreductase (A-specific) | 10-methyl-trans-dodec-2-enoyl-ACP + H+ + NADH → 10-methyl-dodecanoyl-ACP + NAD+ | cytosol | 1.3.1.9 | BD73_RS14925 | -
10-methyl-dodecanoyl-ACPmalonyl-[acyl-carrier-protein] C-acyltransferase (decarboxylating) | 10-methyl-dodecanoyl-ACP + H+ + Malonyl-[acyl-carrier protein] → 12-methyl-3-oxo-tetra-decanoyl-ACP + acyl carrier protein + CO2 | cytosol | 2.3.1.41 | BD73_RS16165 and (BD73_RS16145 or BD73_RS16940) | -
12-methyl-3-oxo-tetra-decanoyl-ACPNADP+ oxidoreductase | 12-methyl-3-oxo-tetra-decanoyl-ACP + H+ + NADPH ⇌ 12-methyl-3-hydroxy-tetra-decanoyl-ACP + NADP+ | cytosol | 1.1.1.100 | BD73_RS16155 or BD73_RS16960 | -
12-methyl-3-hydroxy-tetra-decanoyl-ACP hydro-lyase | 12-methyl-3-hydroxy-tetra-decanoyl-ACP → 12-methyl-trans-tetra-dec-2-enoyl-ACP + H2O | cytosol | 4.2.1.59 | - | -
12-methyl-trans-tetra-dec-2-enoyl-ACPNAD+ oxidoreductase (A-specific) | 12-methyl-trans-tetra-dec-2-enoyl-ACP + H+ + NADH → 12-methyl-tetra-decanoyl-ACP + NAD+ | cytosol | 1.3.1.9 | BD73_RS14925 | -
12-methyl-tetra-decanoyl-ACPmalonyl-[acyl-carrier-protein] C-acyltransferase (decarboxylating) | 12-methyl-tetra-decanoyl-ACP + H+ + Malonyl-[acyl-carrier protein] → 14-methyl-3-oxo-hexa-decanoyl-ACP + acyl carrier protein + CO2 | cytosol | 2.3.1.41 | (BD73_RS16940 or BD73_RS16145) and BD73_RS16165 | -
14-methyl-3-oxo-hexa-decanoyl-ACPNADP+ oxidoreductase | 14-methyl-3-oxo-hexa-decanoyl-ACP + H+ + NADPH ⇌ 14-methyl-3-hydroxy-hexa-decanoyl-ACP + NADP+ | cytosol | 1.1.1.100 | BD73_RS16155 or BD73_RS16960 | -
14-methyl-3-hydroxy-hexa-decanoyl-ACP hydro-lyase | 14-methyl-3-hydroxy-hexa-decanoyl-ACP → 14-methyl-trans-hexa-dec-2-enoyl-ACP + H2O | cytosol | 4.2.1.59 | - | -
14-methyl-trans-hexa-dec-2-enoyl-ACPNAD+ oxidoreductase (A-specific) | 14-methyl-trans-hexa-dec-2-enoyl-ACP + H+ + NADH → 14-methyl-hexa-decanoyl-ACP + NAD+ | cytosol | 1.3.1.9 | BD73_RS14925 | -
10-methyl-trans-undec-2-enoyl-ACPNAD+ oxidoreductase (A-specific) | 10-methyl-trans-undec-2-enoyl-ACP + H+ + NADH → 10-methyl-undecanoyl-ACP + NAD+ | cytosol | 1.3.1.9 | BD73_RS14925 | -
10-methyl-undecanoyl-ACPmalonyl-[acyl-carrier-protein] C-acyltransferase (decarboxylating) | 10-methyl-undecanoyl-ACP + H+ + Malonyl-[acyl-carrier protein] → 12-methyl-3-oxo-tridecanoyl-ACP + acyl carrier protein + CO2 | cytosol | 2.3.1.41 | (BD73_RS16940 or BD73_RS16145) and BD73_RS16165 | -
12-methyl-3-oxo-tridecanoyl-ACPNADP+ oxidoreductase | 12-methyl-3-oxo-tridecanoyl-ACP + H+ + NADPH ⇌ 12-methyl-3-hydroxy-tridecanoyl-ACP + NADP+ | cytosol | 1.1.1.100 | BD73_RS16155 or BD73_RS16960 | -
12-methyl-trans-tridec-2-enoyl-ACPNAD+ oxidoreductase (A-specific) | 12-methyl-trans-tridec-2-enoyl-ACP + H+ + NADH → 12-methyl-tridecanoyl-ACP + NAD+ | cytosol | 1.3.1.9 | BD73_RS14925 | -
12-methyl-tridecanoyl-ACPmalonyl-[acyl-carrier-protein] C-acyltransferase (decarboxylating) | 12-methyl-tridecanoyl-ACP + H+ + Malonyl-[acyl-carrier protein] → 14-methyl-3-oxo-pentadecanoyl-ACP + acyl carrier protein + CO2 | cytosol | 2.3.1.41 | BD73_RS16165 and (BD73_RS16940 or BD73_RS16145) | -
14-methyl-3-oxo-pentadecanoyl-ACPNADP+ oxidoreductase | 14-methyl-3-oxo-pentadecanoyl-ACP + H+ + NADPH ⇌ 14-methyl-3-hydroxy-pentadecanoyl-ACP + NADP+ | cytosol | 1.1.1.100 | BD73_RS16960 or BD73_RS16155 | -
14-methyl-trans-pentadec-2-enoyl-ACPNAD+ oxidoreductase (A-specific) | 14-methyl-trans-pentadec-2-enoyl-ACP + H+ + NADH → 14-methyl-pentadecanoyl-ACP + NAD+ | cytosol | 1.3.1.9 | BD73_RS14925 | -
4-methyl-trans-pent-2-enoyl-ACPNAD+ oxidoreductase (A-specific) | 4-methyl-trans-pent-2-enoyl-ACP + H+ + NADH → 4-methyl-pentanoyl-ACP + NAD+ | cytosol | 1.3.1.9 | BD73_RS14925 | -
4-methyl-pentanoyl-ACPmalonyl-[acyl-carrier-protein] C-acyltransferase (decarboxylating) | 4-methyl-pentanoyl-ACP + H+ + Malonyl-[acyl-carrier protein] → 6-methyl-3-oxo-heptanoyl-ACP + acyl carrier protein + CO2 | cytosol | 2.3.1.41 | (BD73_RS16145 or BD73_RS16940) and BD73_RS16165 | -
6-methyl-3-oxo-heptanoyl-ACPNADP+ oxidoreductase | 6-methyl-3-oxo-heptanoyl-ACP + H+ + NADPH ⇌ 6-methyl-3-hydroxy-heptanoyl-ACP + NADP+ | cytosol | 1.1.1.100 | BD73_RS16960 or BD73_RS16155 | -
6-methyl-trans-hept-2-enoyl-ACPNAD+ oxidoreductase (A-specific) | 6-methyl-trans-hept-2-enoyl-ACP + H+ + NADH → 6-methyl-heptanoyl-ACP + NAD+ | cytosol | 1.3.1.9 | BD73_RS14925 | -
6-methyl-heptanoyl-ACPmalonyl-[acyl-carrier-protein] C-acyltransferase (decarboxylating) | 6-methyl-heptanoyl-ACP + H+ + Malonyl-[acyl-carrier protein] → 8-methyl-3-oxo-nonanoyl-ACP + acyl carrier protein + CO2 | cytosol | 2.3.1.41 | (BD73_RS16145 or BD73_RS16940) and BD73_RS16165 | -
8-methyl-3-oxo-nonanoyl-ACPNADP+ oxidoreductase | 8-methyl-3-oxo-nonanoyl-ACP + H+ + NADPH ⇌ 8-methyl-3-hydroxy-nonanoyl-ACP + NADP+ | cytosol | 1.1.1.100 | BD73_RS16960 or BD73_RS16155 | -
8-methyl-trans-non-2-enoyl-ACPNAD+ oxidoreductase (A-specific) | 8-methyl-trans-non-2-enoyl-ACP + H+ + NADH → 8-methyl-nonanoyl-ACP + NAD+ | cytosol | 1.3.1.9 | BD73_RS14925 | -
8-methyl-nonanoyl-ACPmalonyl-[acyl-carrier-protein] C-acyltransferase (decarboxylating) | 8-methyl-nonanoyl-ACP + H+ + Malonyl-[acyl-carrier protein] → 10-methyl-3-oxo-undecanoyl-ACP + acyl carrier protein + CO2 | cytosol | 2.3.1.41 | (BD73_RS16940 or BD73_RS16145) and BD73_RS16165 | -
10-methyl-3-oxo-undecanoyl-ACPNADP+ oxidoreductase | 10-methyl-3-oxo-undecanoyl-ACP + H+ + NADPH ⇌ 10-methyl-3-hydroxy-undecanoyl-ACP + NADP+ | cytosol | 1.1.1.100 | BD73_RS16155 or BD73_RS16960 | -
3-hydroxyacyl-CoA dehydratase (3-hydroxyisobutyryl-CoA) | 2-Methylprop-2-enoyl-CoA + H2O → (S)-3-Hydroxyisobutyryl-CoA | cytosol | 4.2.1.17 | BD73_RS02875 or BD73_RS09705 | -
2-Methylprop-2-enoyl-CoA (2-Methylbut-2-enoyl-CoA) | 2-methylcrotonoyl-CoA(4-) + H2O ⇌ (2S,3S)-3-hydroxy-2-methylbutanoyl-CoA(4-) | cytosol | 4.2.1.17 | BD73_RS02875 or BD73_RS09705 | -
3-hydroxyacyl-CoA dehydrogenase (2-Methylacetoacetyl-CoA) | (2S,3S)-3-hydroxy-2-methylbutanoyl-CoA(4-) + NAD+ ⇌ 2-methylacetoacetyl-CoA(4-) + H+ + NADH | cytosol | 1.1.1.35 | ((BD73_RS09705 or BD73_RS02875) and unknown gene) or (BD73_RS09705 or BD73_RS02875) | -
Fatty-Acid- Coenzyme A Ligase (Tetradecanoate) | ATP + CoA + tetradecanoate (n-C14:0) → AMP + Diphosphate + Tetradecanoyl-CoA (n-C14:0CoA) | cytosol | 6.2.1.3 | BD73_RS12490 or WP_032102015.1 | -
C160 Fatty Acid Activation | ATP + CoA + Hexadecanoate (n-C16:0) → AMP + Palmitoyl-CoA (n-C16:0CoA) + Diphosphate | cytosol | 6.2.1.3 | WP_032102015.1 or BD73_RS12490 | -
Fatty-Acid- Coenzyme A Ligase (Hexadecenoate) | ATP + CoA + Hexadecenoate (n-C16:1) ⇌ AMP + Hexadecenoyl-CoA (n-C16:1CoA) + Diphosphate | cytosol | - | BD73_RS12490 or WP_032102015.1 | -
C180 Fatty Acid Activation | ATP + CoA + octadecanoate (n-C18:0) → AMP + Diphosphate + Stearoyl-CoA (n-C18:0CoA) | cytosol | 6.2.1.3 | WP_032102015.1 or BD73_RS12490 | -
C181 Fatty Acid Activation | ATP + CoA + octadecenoate (n-C18:1) → AMP + Octadecenoyl-CoA (n-C18:1CoA) + Diphosphate | cytosol | 6.2.1.3 | BD73_RS12490 or WP_032102015.1 | -
fatty-acid--CoA ligase (ANTEISO15) | ATP + CoA + Fatty acid (Anteiso-C15:0) ⇌ fa4coa,Anteiso-C15:0 CoA Anteisopentadecanoyl-CoA + AMP + Diphosphate | cytosol | 6.2.1.3 | BD73_RS12490 or WP_032102015.1 | -
fatty-acid--CoA ligase (ANTEISO17) | ATP + CoA + Fatty acid (Anteiso-C17:0) ⇌ fa12coa,Anteiso-C17:0 CoA Anteisoheptadecanoyl-CoA + AMP + Diphosphate | cytosol | 6.2.1.3 | WP_032102015.1 or BD73_RS12490 | -
fatty-acid--CoA ligase (ISO14) | ATP + CoA + Fatty acid (Iso-C14:0) ⇌ AMP + fa1coa,Iso-C14:0 CoA Isotetradecanoyl-CoA + Diphosphate | cytosol | 6.2.1.3 | WP_032102015.1 or BD73_RS12490 | -
fatty-acid--CoA ligase (ISO15) | ATP + CoA + Fatty acid (Iso-C15:0) ⇌ AMP + fa3coa,Iso-C15:0 CoA Isopentadecanoyl-CoA + Diphosphate | cytosol | 6.2.1.3 | WP_032102015.1 or BD73_RS12490 | -
fatty-acid--CoA ligase (ISO16) | ATP + CoA + Fatty acid (iso-C16:0) ⇌ AMP + fa6coa,Iso-C16:0 CoA Isohexadecanoyl-CoA + Diphosphate | cytosol | 6.2.1.3 | BD73_RS12490 or WP_032102015.1 | -
fatty-acid--CoA ligase (ISO17) | ATP + CoA + Fatty acid (Iso-C17:0) ⇌ AMP + fa11coa, Iso-C17:0 CoA Isoheptadecanoyl-CoA + Diphosphate | cytosol | 6.2.1.3 | BD73_RS12490 or WP_032102015.1 | -
3-hydroxyacyl-CoA dehydrogenase (acetoacetyl-CoA) | Acetoacetyl-CoA + H+ + NADH ⇌ (S)-3-hydroxybutanoyl-CoA(4-) + NAD+ | cytosol | 1.1.1.35 | (unknown gene and (BD73_RS09705 or BD73_RS02875)) or (BD73_RS02875 or BD73_RS09705) | -
3-hydroxyacyl-CoA dehydratase (3-hydroxybutanoyl-CoA) | (S)-3-hydroxybutanoyl-CoA(4-) ⇌ crotonoyl-CoA(4-) + H2O | cytosol | 4.2.1.17 | BD73_RS09705 or BD73_RS02875 | -
3-hydroxyacyl-CoA dehydrogenase (3-oxohexanoyl-CoA) | 3-Oxohexanoyl-CoA + H+ + NADH ⇌ (S)-3-Hydroxyhexanoyl-CoA + NAD+ | cytosol | 1.1.1.35 | (unknown gene and (BD73_RS02875 or BD73_RS09705)) or (BD73_RS09705 or BD73_RS02875) | -
3-hydroxyacyl-CoA dehydrogenase (3-oxooctanoyl-CoA) | 3-Oxooctanoyl-CoA + H+ + NADH ⇌ (S)-3-Hydroxyoctanoyl-CoA + NAD+ | cytosol | 1.1.1.35 | (unknown gene and (BD73_RS02875 or BD73_RS09705)) or (BD73_RS09705 or BD73_RS02875) | -
3-hydroxyacyl-CoA dehydratase (3-hydroxyoctanoyl-CoA) | (S)-3-Hydroxyoctanoyl-CoA ⇌ H2O + trans-Oct-2-enoyl-CoA | cytosol | 4.2.1.17 | BD73_RS09705 or BD73_RS02875 | -
3-hydroxyacyl-CoA dehydrogenase (3-oxodecanoyl-CoA) | 3-Oxodecanoyl-CoA + H+ + NADH ⇌ (S)-3-Hydroxydecanoyl-CoA + NAD+ | cytosol | 1.1.1.35 | ((BD73_RS02875 or BD73_RS09705) and unknown gene) or (BD73_RS09705 or BD73_RS02875) | -
3-hydroxyacyl-CoA dehydratase (3-hydroxydecanoyl-CoA) | (S)-3-Hydroxydecanoyl-CoA ⇌ trans-Dec-2-enoyl-CoA + H2O | cytosol | 4.2.1.17 | BD73_RS02875 or BD73_RS09705 | -
3-hydroxyacyl-CoA dehydrogenase (3-oxododecanoyl-CoA) | 3-Oxododecanoyl-CoA + H+ + NADH ⇌ (S)-3-Hydroxydodecanoyl-CoA + NAD+ | cytosol | 1.1.1.35 | (unknown gene and (BD73_RS09705 or BD73_RS02875)) or (BD73_RS02875 or BD73_RS09705) | -
3-hydroxyacyl-CoA dehydratase (3-hydroxydodecanoyl-CoA) | (S)-3-Hydroxydodecanoyl-CoA ⇌ trans-Dodec-2-enoyl-CoA + H2O | cytosol | 4.2.1.17 | BD73_RS09705 or BD73_RS02875 | -
3-hydroxyacyl-CoA dehydrogenase (3-oxotetradecanoyl-CoA) | 3-Oxotetradecanoyl-CoA + H+ + NADH ⇌ (S)-3-Hydroxytetradecanoyl-CoA + NAD+ | cytosol | 1.1.1.35 | (unknown gene and (BD73_RS09705 or BD73_RS02875)) or (BD73_RS09705 or BD73_RS02875) | -
3-hydroxyacyl-CoA dehydratase (3-hydroxytetradecanoyl-CoA) | (S)-3-Hydroxytetradecanoyl-CoA ⇌ H2O + trans-Tetradec-2-enoyl-CoA | cytosol | 4.2.1.17 | BD73_RS02875 or BD73_RS09705 | -
3-hydroxyacyl-CoA dehydrogenase (3-oxohexadecanoyl-CoA) | 3-oxopalmitoyl-CoA(4-) + H+ + NADH ⇌ (S)-3-Hydroxyhexadecanoyl-CoA + NAD+ | cytosol | 1.1.1.35 | ((BD73_RS02875 or BD73_RS09705) and unknown gene) or (BD73_RS09705 or BD73_RS02875) | -
3-hydroxyacyl-CoA dehydratase (3-hydroxyhexadecanoyl-CoA) | (S)-3-Hydroxyhexadecanoyl-CoA ⇌ H2O + trans-Hexadec-2-enoyl-CoA | cytosol | 4.2.1.17 | BD73_RS02875 or BD73_RS09705 | -
3-hydroxyadipyl-CoA dehydrogenase (NADH) | (3S)-3-Hydroxyadipyl-CoA + NAD+ → H+ + NADH + 3-Oxoadipyl-CoA | cytosol | 1.1.1.35 | (unknown gene and (BD73_RS09705 or BD73_RS02875)) or (BD73_RS09705 or BD73_RS02875) | -
beta-ketoacyl-ACP synthase | Acetyl-ACP + H+ + Malonyl-[acyl-carrier protein] → acyl carrier protein + Acetoacetyl-ACP + CO2 | cytosol | 2.3.1.41 | ((BD73_RS16940 or BD73_RS16145) and BD73_RS16165) or BD73_RS09785 | -
3-oxoacyl-[acyl-carrier-protein] reductase (n-C4:0) | Acetoacetyl-ACP + H+ + NADPH ⇌ (3R)-3-Hydroxyacyl-[acyl-carrier protein] + NADP+ | cytosol | 1.1.1.100 | BD73_RS16155 or BD73_RS16960 | -
3-hydroxyacyl-[acyl-carrier-protein] dehydratase (n-C4:0) | (3R)-3-Hydroxyacyl-[acyl-carrier protein] → But-2-enoyl-[acyl-carrier protein] + H2O | cytosol | 4.2.1.59 | - | -
enoyl-[acyl-carrier-protein] reductase (NADH) (n-C4:0) | But-2-enoyl-[acyl-carrier protein] + H+ + NADH → Butyryl-ACP (n-C4:0ACP) + NAD+ | cytosol | 1.3.1.9 | BD73_RS14925 | -
3-oxoacyl-[acyl-carrier-protein] synthase (n-C6:0) | Butyryl-ACP (n-C4:0ACP) + H+ + Malonyl-[acyl-carrier protein] → 3-Oxohexanoyl-[acyl-carrier protein] + acyl carrier protein + CO2 | cytosol | 2.3.1.41 | (BD73_RS16165 and (BD73_RS16145 or BD73_RS16940)) or BD73_RS09785 | -
3-oxoacyl-[acyl-carrier-protein] reductase (n-C6:0) | 3-Oxohexanoyl-[acyl-carrier protein] + H+ + NADPH ⇌ (R)-3-Hydroxyhexanoyl-[acyl-carrier protein] + NADP+ | cytosol | 1.1.1.100 | BD73_RS16960 or BD73_RS16155 | -
3-hydroxyacyl-[acyl-carrier-protein] dehydratase (n-C6:0) | (R)-3-Hydroxyhexanoyl-[acyl-carrier protein] → H2O + trans-Hex-2-enoyl-[acyl-carrier protein] | cytosol | 4.2.1.59 | - | -
enoyl-[acyl-carrier-protein] reductase (NADH) (n-C6:0) | H+ + NADH + trans-Hex-2-enoyl-[acyl-carrier protein] → Hexanoyl-ACP (n-C6:0ACP) + NAD+ | cytosol | 1.3.1.9 | BD73_RS14925 | -
3-oxoacyl-[acyl-carrier-protein] synthase (n-C8:0) | H+ + Hexanoyl-ACP (n-C6:0ACP) + Malonyl-[acyl-carrier protein] → 3-Oxooctanoyl-[acyl-carrier protein] + acyl carrier protein + CO2 | cytosol | 2.3.1.41 | (BD73_RS16165 and (BD73_RS16940 or BD73_RS16145)) or BD73_RS09785 | -
3-oxoacyl-[acyl-carrier-protein] reductase (n-C8:0) | 3-Oxooctanoyl-[acyl-carrier protein] + H+ + NADPH ⇌ (R)-3-Hydroxyoctanoyl-[acyl-carrier protein] + NADP+ | cytosol | 1.1.1.100 | BD73_RS16960 or BD73_RS16155 | -
3-hydroxyacyl-[acyl-carrier-protein] dehydratase (n-C8:0) | (R)-3-Hydroxyoctanoyl-[acyl-carrier protein] → H2O + trans-Oct-2-enoyl-[acyl-carrier protein] | cytosol | 4.2.1.59 | - | -
enoyl-[acyl-carrier-protein] reductase (NADH) (n-C8:0) | H+ + NADH + trans-Oct-2-enoyl-[acyl-carrier protein] → NAD+ + Octanoyl-ACP (n-C8:0ACP) | cytosol | 1.3.1.9 | BD73_RS14925 | -
3-oxoacyl-[acyl-carrier-protein] synthase (n-C10:0) | H+ + Malonyl-[acyl-carrier protein] + Octanoyl-ACP (n-C8:0ACP) → 3-Oxodecanoyl-[acyl-carrier protein] + acyl carrier protein + CO2 | cytosol | 2.3.1.41 | (BD73_RS16165 and (BD73_RS16940 or BD73_RS16145)) or BD73_RS09785 | -
3-oxoacyl-[acyl-carrier-protein] reductase (n-C10:0) | 3-Oxodecanoyl-[acyl-carrier protein] + H+ + NADPH ⇌ (R)-3-Hydroxydecanoyl-[acyl-carrier protein] + NADP+ | cytosol | 1.1.1.100 | BD73_RS16155 or BD73_RS16960 | -
3-hydroxyacyl-[acyl-carrier-protein] dehydratase (n-C10:0) | (R)-3-Hydroxydecanoyl-[acyl-carrier protein] → H2O + trans-Dec-2-enoyl-[acyl-carrier protein] | cytosol | 4.2.1.59 | - | -
enoyl-[acyl-carrier-protein] reductase (NADH) (n-C10:0) | H+ + NADH + trans-Dec-2-enoyl-[acyl-carrier protein] → Decanoyl-ACP (n-C10:0ACP) + NAD+ | cytosol | 1.3.1.9 | BD73_RS14925 | -
3-oxoacyl-[acyl-carrier-protein] synthase (n-C12:0) | Decanoyl-ACP (n-C10:0ACP) + H+ + Malonyl-[acyl-carrier protein] → 3-Oxododecanoyl-[acyl-carrier protein] + acyl carrier protein + CO2 | cytosol | 2.3.1.41 | ((BD73_RS16145 or BD73_RS16940) and BD73_RS16165) or BD73_RS09785 | -
3-oxoacyl-[acyl-carrier-protein] reductase (n-C12:0) | 3-Oxododecanoyl-[acyl-carrier protein] + H+ + NADPH ⇌ (R)-3-Hydroxydodecanoyl-[acyl-carrier protein] + NADP+ | cytosol | 1.1.1.100 | BD73_RS16960 or BD73_RS16155 | -
3-hydroxyacyl-[acyl-carrier-protein] dehydratase (n-C12:0) | (R)-3-Hydroxydodecanoyl-[acyl-carrier protein] → H2O + trans-Dodec-2-enoyl-[acyl-carrier protein] | cytosol | 4.2.1.59 | - | -
enoyl-[acyl-carrier-protein] reductase (NADH) (n-C12:0) | H+ + NADH + trans-Dodec-2-enoyl-[acyl-carrier protein] → Dodecanoyl-ACP (n-C12:0ACP) + NAD+ | cytosol | 1.3.1.9 | BD73_RS14925 | -
3-oxoacyl-[acyl-carrier-protein] synthase (n-C14:0) | Dodecanoyl-ACP (n-C12:0ACP) + H+ + Malonyl-[acyl-carrier protein] → 3-Oxotetradecanoyl-[acyl-carrier protein] + acyl carrier protein + CO2 | cytosol | 2.3.1.41 | ((BD73_RS16145 or BD73_RS16940) and BD73_RS16165) or BD73_RS09785 | -
3-oxoacyl-[acyl-carrier-protein] reductase (n-C14:0) | 3-Oxotetradecanoyl-[acyl-carrier protein] + H+ + NADPH ⇌ (R)-3-Hydroxytetradecanoyl-[acyl-carrier protein] + NADP+ | cytosol | 1.1.1.100 | BD73_RS16155 or BD73_RS16960 | -
3-hydroxyacyl-[acyl-carrier-protein] dehydratase (n-C14:0) | (R)-3-Hydroxytetradecanoyl-[acyl-carrier protein] → H2O + trans-Tetradec-2-enoyl-[acyl-carrier protein] | cytosol | 4.2.1.59 | - | -
enoyl-[acyl-carrier-protein] reductase (NADH) (n-C14:0) | H+ + NADH + trans-Tetradec-2-enoyl-[acyl-carrier protein] → Myristoyl-ACP (n-C14:0ACP) + NAD+ | cytosol | 1.3.1.9 | BD73_RS14925 | -
3-oxoacyl-[acyl-carrier-protein] synthase (n-C16:0) | H+ + Malonyl-[acyl-carrier protein] + Myristoyl-ACP (n-C14:0ACP) → 3-Oxohexadecanoyl-[acyl-carrier protein] + acyl carrier protein + CO2 | cytosol | 2.3.1.41 | ((BD73_RS16940 or BD73_RS16145) and BD73_RS16165) or BD73_RS09785 | -
3-oxoacyl-[acyl-carrier-protein] reductase (n-C16:0) | 3-Oxohexadecanoyl-[acyl-carrier protein] + H+ + NADPH ⇌ R-3-hydroxypalmitoyl-[acyl-carrier protein] + NADP+ | cytosol | 1.1.1.100 | BD73_RS16155 or BD73_RS16960 | -
3-hydroxyacyl-[acyl-carrier-protein] dehydratase (n-C16:0) | R-3-hydroxypalmitoyl-[acyl-carrier protein] → H2O + trans-Hexadec-2-enoyl-[acyl-carrier protein] | cytosol | 4.2.1.59 | - | -
enoyl-[acyl-carrier-protein] reductase (NADH) (n-C16:0) | H+ + NADH + trans-Hexadec-2-enoyl-[acyl-carrier protein] → NAD+ + Palmitoyl-ACP (n-C16:0ACP) | cytosol | 1.3.1.9 | BD73_RS14925 | -
3-oxoacyl-[acyl-carrier-protein] synthase (n-C18:0) | H+ + Malonyl-[acyl-carrier protein] + Palmitoyl-ACP (n-C16:0ACP) → 3-Oxooctadecanoyl-[acyl-carrier protein] + acyl carrier protein + CO2 | cytosol | 2.3.1.41 | (BD73_RS16940 or BD73_RS16145) and BD73_RS16165 | -
3-oxoacyl-[acyl-carrier-protein] reductase (n-C18:0) | 3-Oxooctadecanoyl-[acyl-carrier protein] + H+ + NADPH ⇌ (R)-3-Hydroxyoctadecanoyl-[acyl-carrier protein] + NADP+ | cytosol | 1.1.1.100 | BD73_RS16960 or BD73_RS16155 | -
3-hydroxyacyl-[acyl-carrier-protein] dehydratase (n-C18:0) | (R)-3-Hydroxyoctadecanoyl-[acyl-carrier protein] → H2O + trans-octadec-2-enoyl-[acyl-carrier protein] | cytosol | 4.2.1.59 | - | -
enoyl-[acyl-carrier-protein] reductase (NADH) (n-C18:0) | H+ + NADH + trans-octadec-2-enoyl-[acyl-carrier protein] → NAD+ + Octadecanoyl-ACP (n-C18:0ACP) | cytosol | 1.3.1.9 | BD73_RS14925 | -
Palmitoyl Coenzyme A Hydrolase | docosanoylcoa + H2O ⇌ CoA + Behenic acid + H+ | cytosol | - | BD73_RS10575 or BD73_RS20550 | -
Palmitoyl Coenzyme A Hydrolase | H2O + tetracosanoyl-CoA (n-C24:0CoA) ⇌ CoA + H+ + lignocerate | cytosol | 3.1.2.2 | BD73_RS10575 or BD73_RS20550 | -
RE3237 | H2O + nervonyl coenzyme A ⇌ CoA + H+ + nervonate | cytosol | - | BD73_RS20550 or BD73_RS10575 | -
RE3238 | 11-cis-eicosenoyl-CoA + H2O ⇌ Eicosenoic acid + CoA + H+ | cytosol | - | BD73_RS10575 or BD73_RS20550 | -
RE3239 | cis-13-docosenoyl-CoA + H2O ⇌ CoA + docosenoic acid (C22:1) + H+ | cytosol | - | BD73_RS10575 or BD73_RS20550 | -

Genes: BD73_RS16155, BD73_RS16960, BD73_RS16165, BD73_RS16940, BD73_RS16145, BD73_RS09785, BD73_RS14925, BD73_RS09705, BD73_RS02875, BD73_RS12490, WP_032102015.1, BD73_RS10575, BD73_RS20550